Pathway: Limonene and pinene degradation - Cronobacter sakazakii ATCC 29544
KEGG pathway csj00903
Organism: Cronobacter sakazakii ATCC 29544 (Prokaryotes > Bacteria > Enterobacteria > Cronobacter)
Genes are placed on KEGG's reference pathway by orthology. The organism may not use every step.
Class: Metabolism > Metabolism of terpenoids and polyketides

[Reactions]
* (3S,6R)-6-Isopropenyl-3-methyl-2-oxo-oxepanone => (5R)-6-Hydroxy-5-isopropenyl-2-methylhexanoate. (3S,6R)-6-Isopropenyl-3-methyl-2-oxo-oxepanone + H2O <=> (5R)-6-Hydroxy-5-isopropenyl-2-methylhexanoate (R06391, EC 3.1.1.83). Catalysed by epsilon-lactone hydrolase: CSK29544_03486.
* (4R,7R)-4-Isopropenyl-7-methyl-2-oxo-oxepanone => (3R)-6-Hydroxy-3-isopropenyl-heptanoate. (4R,7R)-4-Isopropenyl-7-methyl-2-oxo-oxepanone + H2O <=> (3R)-6-Hydroxy-3-isopropenyl-heptanoate (R06390, EC 3.1.1.83). Catalysed by epsilon-lactone hydrolase: CSK29544_03486.
* (3S,6S)-6-Isopropenyl-3-methyl-2-oxo-oxepanone => (5S)-6-Hydroxy-5-isopropenyl-2-methylhexanoate. (3S,6S)-6-Isopropenyl-3-methyl-2-oxo-oxepanone + H2O <=> (5S)-6-Hydroxy-5-isopropenyl-2-methylhexanoate (R06393, EC 3.1.1.83). Catalysed by epsilon-lactone hydrolase: CSK29544_03486.
* (4S,7R)-4-Isopropenyl-7-methyl-2-oxo-oxepanone => (3S)-6-Hydroxy-3-isopropenyl-heptanoate. (4S,7R)-4-Isopropenyl-7-methyl-2-oxo-oxepanone + H2O <=> (3S)-6-Hydroxy-3-isopropenyl-heptanoate (R06392, EC 3.1.1.83). Catalysed by epsilon-lactone hydrolase: CSK29544_03486.
